# Cardiolipin Biosynthesis CL(14:1(9Z)/16:0/16:0/24:0) (SMP0010143, PW011001)

Organism: Saccharomyces cerevisiae
Category: Metabolic

## Description
The biosynthesis of cardiolipin (CL) begins in the endoplasmic reticulum. Glycerone phosphate interacts with an NADPH resulting in the release of NADP and glycerol 3-phosphate. Glycerol 3-phosphate reacts with glycerol-3-phosphate O-acyltransferase resulting in the release of 1-acyl-sn-glycerol 3-phosphate (lysophosphatidic acid or LysoPA). The resulting compound reacts with an acyl-CoA via lysophosphatidate acyltransferase, resulting in the release of a phosphatidic acid (PA or 1,2-diacyl-sn-glycerol 3-phosphate). Phosphatidic acid is transported to the mitochondrial outer membrane. Once in, it gets transported into the mitochondrial inner membrane. The phosphatidic acid reacts with cytidine triphosphate through a phosphatidate cytidyltransferase resulting in the release of a CDP-diacylglycerol (CDP-DG). The resulting compound reacts with a glycerol 3-phosphate through a CDP-diacylglycerol-glycerol-3-phosphate 3-phosphatidyltransferase resulting in the release of cytidine monophosphate and phosphatidylglycerophosphate (PGP). PGP reacts with phosphatidylglycerophosphatase GEP4 resulting in the release of phosphatidylglycerol (PG). PG reacts with a CDP-DG through a cardiolipin synthase resulting in the release of CL and cytidine monophosphate. Cardiolipin remodelling begins with the removal of an acyl chain to form 1-monolysocardiolipin (1-MLCL) via the lipase Cld1p. This is followed by the enzyme Taz1p transferring an acyl chain from a phospholipid (e.g. phosphatidylcholine) to reform cardiolipin.

## Proteins
Glycerol-3-phosphate O-acyltransferase 2 (GPT2, P36148); Glycerol-3-phosphate O-acyltransferase 1 (SCT1, P32784); acyl-CoA:lyso-phospholipid acyltransferase (ALE1, Q08548); Probable 1-acyl-sn-glycerol-3-phosphate acyltransferase (SLC1, P33333); Lipase 4 (TGL4, P36165); Lysophosphatidic acid:oleoyl-CoA acyltransferase 1 (LOA1, Q06508); Lipase 5 (TGL5, Q12043); CDP-diacylglycerol--glycerol-3-phosphate 3-phosphatidyltransferase (PGS1, P25578); Phosphatidate cytidylyltransferase, mitochondrial (TAM41, P53230); Phosphatidylglycerophosphatase GEP4, mitochondrial (GEP4, P38812); Protein UPS1, mitochondrial (UPS1, Q05776); Mitochondrial distribution and morphology protein 34 (MDM34, P53083); Phosphatidate cytidylyltransferase (CDS1, P38221); Mitochondrial distribution and morphology protein 35 (MDM35, O60200); Maintenance of mitochondrial morphology protein 1 (MMM1, P41800); Mitochondrial distribution and morphology protein 10 (MDM10, P18409); Mitochondrial distribution and morphology protein 12 (MDM12, Q92328); Cardiolipin synthase (CMP-forming) (CRD1, Q07560); lipase Cldp1 (CENPK1137D_3078, N1P9W4); transacylase Taz1p (CENPK1137D_1833, N1NWI7)

## Metabolites
(2E)-Hexadecenoyl-CoA; 1-MLCL(0:0/16:0/16:0/24:0); 1-palmitoylglycerol 3-phosphate; 2-MLCL(16:0/16:0/24:0/0:0); CDP-DG(14:1(9Z)/16:0); CDP-DG(16:0/24:0); CL(14:1(9Z)/16:0/16:0/24:0); Coenzyme A; Cytidine monophosphate; Cytidine triphosphate; Glycerol 3-phosphate; Glycerone phosphate; Hydrogen Ion; NADP; NADPH; PA(14:1(9Z)/16:0); PG(14:1(9Z)/16:0); PGP(14:1(9Z)/16:0); Palmityl-CoA; Phosphate; Pyrophosphate; Water

## Steps
1. Hydrogen Ion + Glycerone phosphate + NADPH => NADP + Glycerol 3-phosphate
2. (2E)-Hexadecenoyl-CoA + Glycerol 3-phosphate => Coenzyme A + 1-palmitoylglycerol 3-phosphate; catalyst: Glycerol-3-phosphate O-acyltransferase (GPT2, SCT1)
3. Palmityl-CoA + 1-palmitoylglycerol 3-phosphate => Coenzyme A + PA(14:1(9Z)/16:0); catalyst: oleoyl-CoA: lysophosphatidate acyltransferase (LOA1, ALE1, TGL4, SLC1, TGL5)
4. Transport: PA(14:1(9Z)/16:0) [Mitochondrial Outer Membrane] => PA(14:1(9Z)/16:0) [Inner Membrane]; transporter: Ups1/Mdm35p heterodimer (UPS1, MDM35)
5. Transport: PA(14:1(9Z)/16:0) [Endoplasmic Reticulum] => PA(14:1(9Z)/16:0) [Mitochondrial Outer Membrane]; transporter: ERMES COMPLEX (MMM1, MDM12, MDM10, MDM34)
6. Cytidine triphosphate + Hydrogen Ion + PA(14:1(9Z)/16:0) => Pyrophosphate + CDP-DG(14:1(9Z)/16:0); catalyst: Phosphatidate cytidylyltransferase (CDS1, TAM41); EC 2.7.7.41
7. CDP-DG(14:1(9Z)/16:0) + Glycerol 3-phosphate => Cytidine monophosphate + PGP(14:1(9Z)/16:0) + Hydrogen Ion; catalyst: CDP-diacylglycerol--glycerol-3-phosphate 3-phosphatidyltransferase (PGS1); EC 2.7.8.5
8. Water + PGP(14:1(9Z)/16:0) => PG(14:1(9Z)/16:0) + Phosphate; catalyst: Phosphatidylglycerophosphatase GEP4, mitochondrial (GEP4); EC 3.1.3.27
9. PG(14:1(9Z)/16:0) + CDP-DG(16:0/24:0) => Cytidine monophosphate + Hydrogen Ion + CL(14:1(9Z)/16:0/16:0/24:0); catalyst: Cardiolipin synthase (CMP-forming) (CRD1); EC 2.7.8.41
10. CL(14:1(9Z)/16:0/16:0/24:0) => CL(14:1(9Z)/16:0/16:0/24:0) (the change is not specified)
11. CL(14:1(9Z)/16:0/16:0/24:0) => 1-MLCL(0:0/16:0/16:0/24:0); catalyst: lipase Cldp1 (CENPK1137D_3078)
12. 1-MLCL(0:0/16:0/16:0/24:0) => 2-MLCL(16:0/16:0/24:0/0:0)
13. 2-MLCL(16:0/16:0/24:0/0:0) => 2-MLCL(16:0/16:0/24:0/0:0) (the change is not specified)
14. 2-MLCL(16:0/16:0/24:0/0:0) => CL(14:1(9Z)/16:0/16:0/24:0); catalyst: transacylase Taz1p (CENPK1137D_1833)